A KEGG organism pathway
Organism: Neisseria perflava (Prokaryotes > Bacteria > Betaproteobacteria > Neisseria)
Genes are placed on KEGG's reference pathway by orthology. The organism may not use every step.

## Reaction sequence 1
Step 1: Pyruvate => (S)-2-Acetolactate. (S)-2-Acetolactate + CO2 <=> 2 Pyruvate (R00226, EC 2.2.1.6). Catalysed by acetolactate synthase I/II/III large subunit: ilvB (LPB400_03695); acetolactate synthase I/III small subunit: ilvN (LPB400_03690).
Step 2: (S)-2-Acetolactate <=> 3-Hydroxy-3-methyl-2-oxobutanoic acid (R05071, EC 1.1.1.86). Catalysed by ketol-acid reductoisomerase: ilvC (LPB400_03680).
Step 3: 3-Hydroxy-3-methyl-2-oxobutanoic acid => (R)-2,3-Dihydroxy-3-methylbutanoate. (R)-2,3-Dihydroxy-3-methylbutanoate + NADP+ <=> 3-Hydroxy-3-methyl-2-oxobutanoic acid + NADPH + H+ (R04440, EC 1.1.1.86). Catalysed by ketol-acid reductoisomerase: ilvC.
Alternative to steps 2-3: (S)-2-Acetolactate => (R)-2,3-Dihydroxy-3-methylbutanoate. (R)-2,3-Dihydroxy-3-methylbutanoate + NADP+ <=> (S)-2-Acetolactate + NADPH + H+ (R04439, EC 1.1.1.86). Catalysed by ketol-acid reductoisomerase: ilvC.
Step 4: (R)-2,3-Dihydroxy-3-methylbutanoate => 3-Methyl-2-oxobutanoic acid. (R)-2,3-Dihydroxy-3-methylbutanoate <=> 3-Methyl-2-oxobutanoic acid + H2O (R04441, EC 4.2.1.9). Catalysed by dihydroxy-acid dehydratase: ilvD (LPB400_06235).
Step 5: 3-Methyl-2-oxobutanoic acid <=> L-Valine. L-Valine + 2-Oxoglutarate <=> 3-Methyl-2-oxobutanoic acid + L-Glutamate (R01214, EC 2.6.1.42). Catalysed by branched-chain amino acid aminotransferase: ilvE (LPB400_03850).
Step 6: New starting compound: 2-Oxobutanoate => (S)-2-Aceto-2-hydroxybutanoate. Pyruvate + 2-Oxobutanoate <=> (S)-2-Aceto-2-hydroxybutanoate + CO2 (R08648, EC 2.2.1.6). Catalysed by acetolactate synthase I/II/III large subunit: ilvB; acetolactate synthase I/III small subunit: ilvN.
Step 7: (S)-2-Aceto-2-hydroxybutanoate <=> (R)-3-Hydroxy-3-methyl-2-oxopentanoate (R05069, EC 1.1.1.86). Catalysed by ketol-acid reductoisomerase: ilvC.
Step 8: (R)-3-Hydroxy-3-methyl-2-oxopentanoate => (R)-2,3-Dihydroxy-3-methylpentanoate. (R)-2,3-Dihydroxy-3-methylpentanoate + NADP+ <=> (R)-3-Hydroxy-3-methyl-2-oxopentanoate + NADPH + H+ (R05068, EC 1.1.1.86). Catalysed by ketol-acid reductoisomerase: ilvC.
Step 9: (R)-2,3-Dihydroxy-3-methylpentanoate => (S)-3-Methyl-2-oxopentanoic acid. (R)-2,3-Dihydroxy-3-methylpentanoate <=> (S)-3-Methyl-2-oxopentanoic acid + H2O (R05070, EC 4.2.1.9). Catalysed by dihydroxy-acid dehydratase: ilvD.
Step 10: (S)-3-Methyl-2-oxopentanoic acid <=> L-Isoleucine. L-Isoleucine + 2-Oxoglutarate <=> (S)-3-Methyl-2-oxopentanoic acid + L-Glutamate (R02199, EC 2.6.1.42). Catalysed by branched-chain amino acid aminotransferase: ilvE.

## Reaction sequence 2
Step 1: Oxaloacetate + Acetyl-CoA => Citrate. Citrate + CoA <=> Acetyl-CoA + H2O + Oxaloacetate (R00351, EC 2.3.3.1, 2.3.3.5). Catalysed by citrate synthase: gltA (LPB400_04000); 2-methylcitrate synthase: prpC (LPB400_06940).
Step 2: Citrate => Isocitrate. Citrate <=> cis-Aconitate + H2O (R01325, EC 4.2.1.3). Catalysed by aconitate hydratase 2 / 2-methylisocitrate dehydratase: acnB (LPB400_04405). Then: Isocitrate <=> cis-Aconitate + H2O (R01900, EC 4.2.1.3). Catalysed by aconitate hydratase 2 / 2-methylisocitrate dehydratase: acnB. Alternatively: Citrate <=> Isocitrate (R01324, EC 4.2.1.3). Catalysed by aconitate hydratase 2 / 2-methylisocitrate dehydratase: acnB.
Step 3: Isocitrate => 2-Oxoglutarate. Isocitrate + NADP+ <=> Oxalosuccinate + NADPH + H+ (R01899, EC 1.1.1.42). Catalysed by isocitrate dehydrogenase: LPB400_08850. Then: Oxalosuccinate <=> 2-Oxoglutarate + CO2 (R00268, EC 1.1.1.42). Catalysed by isocitrate dehydrogenase: LPB400_08850. Alternatively: Isocitrate + NADP+ <=> 2-Oxoglutarate + CO2 + NADPH + H+ (R00267, EC 1.1.1.42). Catalysed by isocitrate dehydrogenase: LPB400_08850.

## Reaction sequence 3
Step 1: L-Glutamate => N-Acetyl-L-glutamate. Acetyl-CoA + L-Glutamate <=> CoA + N-Acetyl-L-glutamate (R00259, EC 2.3.1.1). Catalysed by glutamate N-acetyltransferase / amino-acid N-acetyltransferase: argJ (LPB400_10345); amino-acid N-acetyltransferase: argA (LPB400_00480).
Step 2: N-Acetyl-L-glutamate => N-Acetyl-L-glutamate 5-phosphate. ATP + N-Acetyl-L-glutamate <=> ADP + N-Acetyl-L-glutamate 5-phosphate (R02649, EC 2.7.2.8). Catalysed by acetylglutamate kinase: argB (LPB400_05780).
Step 3: N-Acetyl-L-glutamate 5-phosphate => N-Acetyl-L-glutamate 5-semialdehyde. N-Acetyl-L-glutamate 5-semialdehyde + Orthophosphate + NADP+ <=> N-Acetyl-L-glutamate 5-phosphate + NADPH + H+ (R03443, EC 1.2.1.38). Catalysed by N-acetyl-gamma-glutamyl-phosphate reductase: argC (LPB400_03385).
Step 4: N-Acetyl-L-glutamate 5-semialdehyde => N-Acetylornithine. N-Acetylornithine + 2-Oxoglutarate <=> N-Acetyl-L-glutamate 5-semialdehyde + L-Glutamate (R02283, EC 2.6.1.11). Catalysed by acetylornithine/N-succinyldiaminopimelate aminotransferase: LPB400_06785.
Step 5: N-Acetylornithine => L-Ornithine. N-Acetylornithine + L-Glutamate <=> L-Ornithine + N-Acetyl-L-glutamate (R02282, EC 2.3.1.35). Catalysed by glutamate N-acetyltransferase / amino-acid N-acetyltransferase: argJ.

## Reaction sequence 4
Step 1: 3-Methyl-2-oxobutanoic acid + Acetyl-CoA => alpha-Isopropylmalate. alpha-Isopropylmalate + CoA <=> Acetyl-CoA + 3-Methyl-2-oxobutanoic acid + H2O (R01213, EC 2.3.3.13). Catalysed by 2-isopropylmalate synthase: LPB400_06630.
Step 2: alpha-Isopropylmalate => (2R,3S)-3-Isopropylmalate. alpha-Isopropylmalate <=> 2-Isopropylmaleate + H2O (R03968, EC 4.2.1.33). Catalysed by 3-isopropylmalate/(R)-2-methylmalate dehydratase large subunit: leuC (LPB400_06835); 3-isopropylmalate/(R)-2-methylmalate dehydratase small subunit: leuD (LPB400_06820). Then: (2R,3S)-3-Isopropylmalate <=> 2-Isopropylmaleate + H2O (R04001, EC 4.2.1.33). Catalysed by 3-isopropylmalate/(R)-2-methylmalate dehydratase large subunit: leuC; 3-isopropylmalate/(R)-2-methylmalate dehydratase small subunit: leuD.
Step 3: (2R,3S)-3-Isopropylmalate => 4-Methyl-2-oxopentanoate. (2R,3S)-3-Isopropylmalate + NAD+ <=> (2S)-2-Isopropyl-3-oxosuccinate + NADH + H+ (R04426, EC 1.1.1.85). Catalysed by 3-isopropylmalate dehydrogenase: leuB (LPB400_06805). Then: 4-Methyl-2-oxopentanoate + CO2 <=> (2S)-2-Isopropyl-3-oxosuccinate (R01652). Non-enzymatic.

## Reaction sequence 5 (genes listed for only part of it)
Step 1: Pyruvate => (R)-2-Methylmalate. Reaction R07399. No gene is listed for this step.
Step 2: (R)-2-Methylmalate => 2-Methylmaleate. (R)-2-Methylmalate <=> 2-Methylmaleate + H2O (R03896, EC 4.2.1.35). Catalysed by 3-isopropylmalate/(R)-2-methylmalate dehydratase large subunit: leuC; 3-isopropylmalate/(R)-2-methylmalate dehydratase small subunit: leuD.
Step 3: 2-Methylmaleate => D-erythro-3-Methylmalate. 2-Methylmaleate + H2O <=> D-erythro-3-Methylmalate (R03898, EC 4.2.1.35). Catalysed by 3-isopropylmalate/(R)-2-methylmalate dehydratase large subunit: leuC; 3-isopropylmalate/(R)-2-methylmalate dehydratase small subunit: leuD.
Step 4: D-erythro-3-Methylmalate => 2-Oxobutanoate. 2-Oxobutanoate + CO2 + NADH + H+ <=> D-erythro-3-Methylmalate + NAD+ (R00994, EC 1.1.1.85). Catalysed by 3-isopropylmalate dehydrogenase: leuB.

## Further reactions
L-Aspartate => 4-Phospho-L-aspartate. ATP + L-Aspartate <=> ADP + 4-Phospho-L-aspartate (R00480, EC 2.7.2.4). Catalysed by aspartate kinase: LPB400_04120.
4-Phospho-L-aspartate => L-Aspartate 4-semialdehyde. L-Aspartate 4-semialdehyde + Orthophosphate + NADP+ <=> 4-Phospho-L-aspartate + NADPH + H+ (R02291, EC 1.2.1.11). Catalysed by aspartate-semialdehyde dehydrogenase: asd (LPB400_01745).
2-Oxoglutarate <=> L-Glutamate. L-Alanine + 2-Oxoglutarate <=> Pyruvate + L-Glutamate (R00258, EC 2.6.1.2). Catalysed by alanine-synthesizing transaminase: LPB400_08270.
Links 2-Oxoglutarate + L-Phenylalanine and L-Glutamate + Phenylpyruvate. L-Phenylalanine + 2-Oxoglutarate <=> Phenylpyruvate + L-Glutamate (R00694, EC 2.6.1.1). Catalysed by aspartate aminotransferase: LPB400_09350.
Links 2-Oxoglutarate + L-Tyrosine and L-Glutamate + 3-(4-Hydroxyphenyl)pyruvate. L-Tyrosine + 2-Oxoglutarate <=> 3-(4-Hydroxyphenyl)pyruvate + L-Glutamate (R00734, EC 2.6.1.1). Catalysed by aspartate aminotransferase: LPB400_09350.
2-Oxoglutarate => Succinyl-CoA. 2-Oxoglutarate + CoA + NAD+ <=> Succinyl-CoA + CO2 + NADH + H+ (R08549, EC 1.2.1.105). Catalysed by 2-oxoglutarate dehydrogenase E1 component: LPB400_04005; dihydrolipoyl dehydrogenase: lpdA (LPB400_04015), lpdA (LPB400_07480), LPB400_08570; 2-oxoglutarate dehydrogenase E2 component (dihydrolipoamide succinyltransferase): odhB (LPB400_04010).
2-Oxoadipate => Glutaryl-CoA. 2-Oxoadipate + CoA + NAD+ <=> Glutaryl-CoA + CO2 + NADH + H+ (R01933, EC 1.2.1.-). Catalysed by dihydrolipoyl dehydrogenase: lpdA, LPB400_08570; 2-oxoglutarate dehydrogenase E2 component (dihydrolipoamide succinyltransferase): odhB.
Pyruvate => Acetyl-CoA. Pyruvate + CoA + NAD+ <=> Acetyl-CoA + CO2 + NADH + H+ (R00209, EC 1.2.1.104). Catalysed by pyruvate dehydrogenase E1 component: aceE (LPB400_07470); dihydrolipoyl dehydrogenase: lpdA, LPB400_08570; pyruvate dehydrogenase E2 component (dihydrolipoyllysine-residue acetyltransferase): aceF (LPB400_07475).
3-Methyl-2-oxobutanoic acid => 2-Methylpropanoyl-CoA. 3-Methyl-2-oxobutanoic acid + CoA + NAD+ <=> 2-Methylpropanoyl-CoA + CO2 + NADH + H+ (R01210, EC 1.2.1.25). Catalysed by dihydrolipoyl dehydrogenase: lpdA, LPB400_08570.
2-Oxobutanoate <=> (S)-2-Aminobutanoate. (S)-2-Aminobutanoate + 2-Oxoglutarate <=> 2-Oxobutanoate + L-Glutamate (R10991, EC 2.6.1.42). Catalysed by branched-chain amino acid aminotransferase: ilvE.
(S)-3-Methyl-2-oxopentanoic acid => (S)-2-Methylbutanoyl-CoA. (S)-3-Methyl-2-oxopentanoic acid + CoA + NAD+ <=> (S)-2-Methylbutanoyl-CoA + CO2 + NADH + H+ (R03171, EC 1.2.1.25). Catalysed by dihydrolipoyl dehydrogenase: lpdA, LPB400_08570.
Oxaloacetate <=> L-Aspartate. L-Aspartate + 2-Oxoglutarate <=> Oxaloacetate + L-Glutamate (R00355, EC 2.6.1.1). Catalysed by aspartate aminotransferase: LPB400_09350.
alpha-Isopropylmalate => (2R,3S)-3-Isopropylmalate. (2R,3S)-3-Isopropylmalate <=> alpha-Isopropylmalate (R10170, EC 4.2.1.33). Catalysed by 3-isopropylmalate/(R)-2-methylmalate dehydratase large subunit: leuC; 3-isopropylmalate/(R)-2-methylmalate dehydratase small subunit: leuD.
(2R,3S)-3-Isopropylmalate => 4-Methyl-2-oxopentanoate. (2R,3S)-3-Isopropylmalate + NAD+ <=> 4-Methyl-2-oxopentanoate + CO2 + NADH + H+ (R10052, EC 1.1.1.85). Catalysed by 3-isopropylmalate dehydrogenase: leuB.
4-Methyl-2-oxopentanoate <=> L-Leucine. L-Leucine + 2-Oxoglutarate <=> 4-Methyl-2-oxopentanoate + L-Glutamate (R01090, EC 2.6.1.42). Catalysed by branched-chain amino acid aminotransferase: ilvE.
4-Methyl-2-oxopentanoate => 3-Methylbutanoyl-CoA. 4-Methyl-2-oxopentanoate + CoA + NAD+ <=> 3-Methylbutanoyl-CoA + CO2 + NADH + H+ (R01651, EC 1.2.1.25). Catalysed by dihydrolipoyl dehydrogenase: lpdA, LPB400_08570.
2-(2'-Methylthio)ethylmalic acid <=> 3-(2'-Methylthio)ethylmalic acid (R08620, EC 4.2.1.170). Catalysed by 3-isopropylmalate/(R)-2-methylmalate dehydratase large subunit: leuC.
Links 2-Oxo-5-methylthiopentanoic acid and Homomethionine. 2-Oxo-5-methylthiopentanoic acid + L-Amino acid <=> Homomethionine + 2-Oxo acid (R08622, EC 2.6.1.-). Catalysed by branched-chain amino acid aminotransferase: ilvE.
2-(3'-Methylthio)propylmalic acid <=> 3-(3'-Methylthio)propylmalic acid (R08624, EC 4.2.1.170). Catalysed by 3-isopropylmalate/(R)-2-methylmalate dehydratase large subunit: leuC.
Links 2-Oxo-6-methylthiohexanoic acid and Dihomomethionine. 2-Oxo-6-methylthiohexanoic acid + L-Amino acid <=> Dihomomethionine + 2-Oxo acid (R08626, EC 2.6.1.-). Catalysed by branched-chain amino acid aminotransferase: ilvE.
2-(4'-Methylthio)butylmalic acid <=> 3-(4'-Methylthio)butylmalic acid (R08628, EC 4.2.1.170). Catalysed by 3-isopropylmalate/(R)-2-methylmalate dehydratase large subunit: leuC.
2-(5'-Methylthio)pentylmalic acid <=> 3-(5'-Methylthio)pentylmalic acid (R08634, EC 4.2.1.170). Catalysed by 3-isopropylmalate/(R)-2-methylmalate dehydratase large subunit: leuC.
2-(6'-Methylthio)hexylmalic acid <=> 3-(6'-Methylthio)hexylmalic acid (R08641, EC 4.2.1.170). Catalysed by 3-isopropylmalate/(R)-2-methylmalate dehydratase large subunit: leuC.
2-(7'-Methylthio)heptylmalic acid <=> 3-(7'-Methylthio)heptylmalic acid (R08645, EC 4.2.1.170). Catalysed by 3-isopropylmalate/(R)-2-methylmalate dehydratase large subunit: leuC.

This pathway is 2-Oxocarboxylic acid metabolism - Neisseria perflava.
KEGG pathway npf01210
Class: Pathway map

## Modules complete in this genome
Valine/isoleucine biosynthesis, pyruvate => valine / 2-oxobutanoate => isoleucine (M00019)
Ornithine biosynthesis, glutamate => ornithine (M00028)
Citrate cycle, first carbon oxidation, oxaloacetate => 2-oxoglutarate (M00010)
Citrate cycle, second carbon oxidation, 2-oxoglutarate => oxaloacetate (M00011)
Leucine biosynthesis, 2-oxoisovalerate => 2-oxoisocaproate (M00432)
Pyruvate oxidation, pyruvate => acetyl-CoA (M00307)
